Reactions with no subsystem in an organism or community that the file does not name
Subsystem of workspaceTestingODEs (franciscozorrilla/Chalmers-iGEM2018), a genome-scale metabolic model of an organism or community that the file does not name. It holds 35 reactions.

1. Glucose transport
   D-Glucose [e] -> D-Glucose [p]

2. Glucosetrans
   D-Glucose [e] -> D-Glucose [c_bth]

3. 3-Ketolactose galactohydrolase, EC 3.2.1.23
   H2O + 3-Ketolactose <-> D-Glucose + 3-Keto-beta-D-galactose  (c_bth)

4. alpha-D-Glucoside glucohydrolase, EC 3.2.1.20, 3.2.1.48
   H2O + Neohancoside <-> D-Fructose + D-Glucose  (c_bth)

5. alpha-D-Glucoside glucohydrolase, EC 3.2.1.22
   H2O + Melibiose <-> D-Galactose + D-Glucose  (c_bth)

6. Lactose galactohydrolase, EC 3.2.1.23, 3.2.1.108
   H2O + Lactose <-> D-Galactose + D-Glucose  (c_bth)

7. D-Galactose exchange
   D-Galactose [e] <-> D-Galactose [c_bth]

8. methylmalonyl-CoA epimerase
   (R)-Methylmalonyl-CoA <-> (S)-Methylmalonyl-CoA  (c_bth)

9. (S)-2-Methyl-3-oxopropanoyl-CoA carboxy-lyase
   (S)-Methylmalonyl-CoA <-> CO2 + Propanoyl-CoA  (c_bth)

10. propionyl-CoAcarboxylase
   ATP + CO2 + Propanoyl-CoA -> ADP + Phosphate + (S)-Methylmalonyl-CoA  (c_bth)

11. PropionyladenylateCoApropionyltransferase
   CoA + Propionyladenylate <-> AMP + Propanoyl-CoA  (c_bth)

12. formateacetyltransferase
   2-Oxobutanoate + CoA <-> Formate + Propanoyl-CoA  (c_bth)

13. formatetransport
   Formate [c_bth] <-> Formate [e]

14. acetyl-coenzymeAsynthetase
   ATP + Propanoate <-> Diphosphate + Propionyladenylate  (c_bth)

15. acetatekinase
   ATP + Propanoate <-> ADP + Propanoyl phosphate  (c_bth)

16. CO2 exchange
   CO2 [c_bth] <-> CO2 [e]

17. H2Odiffusion
   H2O [p] <-> H2O [e]

18. Phosphate exchange
   Phosphate [e] <-> Phosphate [c_bth]

19. SulfateDiffusion
   Sulfate [e] <-> Sulfate [c_bth]

20. Succinate exchange
   Succinate [p] <-> Succinate [e]

21. L-aspartate 4-carboxy-lyase
   L-Aspartate -> L-Alanine + CO2  (c_bth)

22. N-Acetylmuramoyl-Ala amidohydrolase, EC 3.5.1.28
   H2O + N-Acetylmuramoyl-Ala <-> L-Alanine + N-Acetyl-D-muramoate  (c_bth)

23. biomass_red
   0.000223 10-Formyltetrahydrofolate [c_bth] + 0.5137 L-Alanine [c_bth] + 0.000223 S-Adenosyl-L-methionine [c_bth] + 0.2958 L-Arginine [c_bth] + 0.2411 L-Asparagine [c_bth] + 0.2411 L-Aspartate [c_bth] + 25 ATP [c_bth] + 0.1335 CTP [c_bth] + 0.09158 L-Cysteine [c_bth] + 0.02617 dATP [c_bth] + 0.02702 dCTP [c_bth] + 0.02702 dGTP [c_bth] + 0.02617 dTTP [c_bth] + 0.2632 L-Glutamine [c_bth] + 0.2632 L-Glutamate [c_bth] + 0.6126 Glycine [c_bth] + 0.2151 GTP [c_bth] + 54.462 H2O [c_bth] + 0.09474 L-Histidine [c_bth] + 0.2905 L-Isoleucine [c_bth] + 0.4505 L-Leucine [c_bth] + 0.3432 L-Lysine [c_bth] + 0.1537 L-Methionine [c_bth] + 0.000223 5,10-Methylenetetrahydrofolate [c_bth] + 0.01389 two disacharide linked murein units, pentapeptide crosslinked tetrapeptide (A2pm-D-ala) (middle of chain) [p] + 0.011843 Ammonium [c_bth] + 0.1759 L-Phenylalanine [c_bth] + 0.2211 L-Proline [c_bth] + 0.2158 L-Serine [c_bth] + 0.2537 L-Threonine [c_bth] + 0.05684 L-Tryptophan [c_bth] + 0.1379 L-Tyrosine [c_bth] + 0.1441 UTP [c_bth] + 0.4232 L-Valine [c_bth] -> 25 ADP [c_bth] + 25 Phosphate [c_bth] + 0.7739 Diphosphate [c_bth] + biomass_bth [c_bth]

24. BiomassTrans
   biomass_bth [c_bth] <-> biomass_bth [e]

25. dCMP aminohydrolase
   dCMP + H2O <-> dUMP + Ammonium  (c_bth)

26. Dalatransport
   D-Alanine [p] <-> D-Alanine [c_bth]

27. pyruvate ferredoxin oxidoreductase
   Acetyl-CoA + CO2 + 2 Fdred <-> CoA + Pyruvate + 2 Fdox  (c_bth)

28. pyruvate carboxylase
   ATP + CO2 + Pyruvate <-> ADP + Oxaloacetate + Phosphate  (c_bth)

29. hydrogenase
   Fdred -> Fdox + H2  (c_bth)

30. D-mannonate oxidoreductase
   D-Mannonate + NAD+ <-> D-Fructuronate + NADH  (c_bth)

31. Dihydrolipoamide:NAD+ oxidoreductase, EC 1.8.1.4
   NAD+ + Dihydrolipoamide <-> NADH + Lipoamide  (c_bth)

32. rxn03129, EC 1.3.99.-
   FAD + 3alpha,7alpha-Dihydroxy-5beta-cholestanoyl-CoA <-> FADH2 + 3alpha,7alpha-Dihydroxy-5beta-cholest-24-enoyl-CoA  (c_bth)

33. rxn03148, EC 1.3.99.-
   FAD + 3alpha,7alpha,12alpha-Trihydroxy-5beta-cholestanoyl-CoA <-> FADH2 + 3alpha,7alpha,12alpha-Trihydroxy-5beta-cholest-24-enoyl-CoA  (c_bth)

34. XyluloseTransport
   L-Xylulose [e] -> L-Xylulose [c_bth]

35. NGAM
   ATP <-> ADP + Phosphate  (c_bth)